Fatty acid biosynthesis in an organism or community that the file does not name
Subsystem of Neuro SBML fbc format (chaplenf/microBiome-v2.1), a genome-scale metabolic model of an organism or community that the file does not name. It holds 37 reactions and 10 genes.
The model file names no subsystems; reactions are grouped by the subsystem or pathway that their identifiers have in BiGG, VMH, KEGG or MetaCyc, so a group may be only a fragment of its pathway.

1. 3oxoacyl-acp reductase (c18:0) (rxn07577), EC 1.1.1.100
   NADPH + H+ + 3-Oxostearoyl-[acp] <-> NADP + 3-Hydroxystearoyl-[acp]  (cytosol)
   Genes: peg__SBML_DOT__1581 [peg_._1581]

2. 3hydroxyacyl-acp dehydratase (c18:0) (rxn07578), EC 4.2.1.-
   3-Hydroxystearoyl-[acp] <-> H2O + (2E)-Octadecenoyl-[acp]  (cytosol)
   Genes: peg__SBML_DOT__1639 [peg_._1639]

3. rxn07579, EC 1.3.1.-, 1.3.1.9
   NADH + H+ + (2E)-Octadecenoyl-[acp] -> NADH_C21H27N7O14P2 + Stearoyl-[acyl-carrier protein]  (cytosol)
   Genes: peg__SBML_DOT__2106 [peg_._2106]

4. (3R)-3-Hydroxybutanoyl-[acyl-carrier protein]:NADP+ oxidoreductase (rxn05339), EC 1.1.1.100, 2.3.1.85, 2.3.1.86
   NADP + (R)-3-Hydroxybutanoyl-[acyl-carrier protein] <-> NADPH + H+ + Acetoacetyl-ACP  (cytosol)
   Genes: peg__SBML_DOT__1581 [peg_._1581]

5. (3R)-3-Hydroxypalmitoyl-[acyl-carrier-protein]:NADP+ oxidoreductase (rxn05336), EC 1.1.1.100, 2.3.1.85, 2.3.1.86
   NADP + R-3-hydroxypalmitoyl-acyl-carrierprotein- <-> NADPH + H+ + 3-oxohexadecanoyl-acp  (cytosol)
   Genes: peg__SBML_DOT__1581 [peg_._1581]

6. (3R)-3-Hydroxybutanoyl-[acyl-carrier-protein] hydro-lyase (rxn05331), EC 2.3.1.85, 2.3.1.86, 4.2.1.58
   D-3-Hydroxydodecanoyl-[acp] <-> H2O + (2E)-Dodecenoyl-[acp]  (cytosol)
   Genes: peg__SBML_DOT__1639 [peg_._1639]

7. Dodecanoyl-[acyl-carrier protein]:malonyl-CoA (rxn05324), EC 1.3.1.9, 2.3.1.86
   NADH + H+ + (2E)-Dodecenoyl-[acp] -> NADH_C21H27N7O14P2 + Dodecanoyl-ACP  (cytosol)
   Genes: peg__SBML_DOT__2106 [peg_._2106]

8. dodecanoyl-[acyl-carrier-protein]:malonyl-[acyl-carrier-protein] (rxn05345), EC 2.3.1.179, 2.3.1.180, 2.3.1.41
   H+ + Dodecanoyl-ACP + Malonyl-acyl-carrierprotein- -> CO2 + 3-oxotetradecanoyl-acp + ACP  (cytosol)
   Genes: peg__SBML_DOT__1579 [peg_._1579] and peg__SBML_DOT__1583 [peg_._1583]

9. (3R)-3-Hydroxytetradecanoyl-[acyl-carrier-protein]:NADP+ (rxn05342), EC 1.1.1.100, 2.3.1.85, 2.3.1.86
   NADP + HMA <-> NADPH + H+ + 3-oxotetradecanoyl-acp  (cytosol)
   Genes: peg__SBML_DOT__1581 [peg_._1581]

10. 3oxoacyl-acp synthase (c18:0) (rxn07576), EC 2.3.1.-, 2.3.1.179, 2.3.1.41
   CO2 + ACP + 3-Oxostearoyl-[acp] -> hexadecanoyl-acp + Malonyl-acyl-carrierprotein-  (cytosol)
   Genes: peg__SBML_DOT__1579 [peg_._1579] and peg__SBML_DOT__1583 [peg_._1583]

11. Oleoyl-[acyl-carrier-protein] hydrolase (rxn06033), EC 2.3.1.85, 3.1.2.14
   H2O + hexadecanoyl-acp -> H+ + Palmitate + ACP  (cytosol)

12. Palmitate:CoA ligase (AMP-forming) (rxn00947), EC 6.2.1.3
   ATP + CoA + H+ + Palmitate -> PPi + AMP + Palmitoyl-CoA  (cytosol)
   Genes: peg__SBML_DOT__1083 [peg_._1083] or peg__SBML_DOT__1488 [peg_._1488] or peg__SBML_DOT__1591 [peg_._1591] or peg__SBML_DOT__2136 [peg_._2136]

13. hexadecanoyl-ACP:[acyl-carrier-protein] transferase (rxn05458)
   CoA + hexadecanoyl-acp <-> Palmitoyl-CoA + ACP  (cytosol)
   Genes: peg__SBML_DOT__1580 [peg_._1580]

14. malonyl-ACP:[acyl-carrier-protein] transferase (rxn05465), EC 2.3.1.39, 2.3.1.85, 2.3.1.86
   Malonyl-CoA + ACP <-> CoA + Malonyl-acyl-carrierprotein-  (cytosol)
   Genes: peg__SBML_DOT__1580 [peg_._1580]

15. Octanoyl-[acyl-carrier protein]:malonyl-[acyl-carrier-protein] (rxn05343), EC 2.3.1.179, 2.3.1.180, 2.3.1.41
   H+ + Octanoyl-ACP + Malonyl-acyl-carrierprotein- -> CO2 + 3-oxodecanoyl-acp + ACP  (cytosol)
   Genes: peg__SBML_DOT__1579 [peg_._1579] and peg__SBML_DOT__1583 [peg_._1583]

16. (3R)-3-Hydroxydecanoyl-[acyl-carrier-protein]:NADP+ oxidoreductase (rxn05338), EC 1.1.1.100, 2.3.1.85, 2.3.1.86
   NADP + (R)-3-Hydroxydecanoyl-[acyl-carrier protein] <-> NADPH + H+ + 3-oxodecanoyl-acp  (cytosol)
   Genes: peg__SBML_DOT__1581 [peg_._1581]

17. acetyl-CoA:[acyl-carrier-protein] S-acetyltransferase (rxn05349), EC 2.3.1.179, 2.3.1.180, 2.3.1.38
   Acetyl-CoA + ACP <-> CoA + Acetyl-ACP  (cytosol)
   Genes: peg__SBML_DOT__1579 [peg_._1579]

18. Acyl-[acyl-carrier-protein]:malonyl-[acyl-carrier-protein] (rxn05347), EC 2.3.1.179, 2.3.1.180, 2.3.1.41
   H+ + Malonyl-acyl-carrierprotein- + Acetyl-ACP -> CO2 + Acetoacetyl-ACP + ACP  (cytosol)
   Genes: peg__SBML_DOT__1579 [peg_._1579] and peg__SBML_DOT__1583 [peg_._1583]

19. hexanoyl-[acyl-carrier protein]:malonyl-[acyl-carrier-protein] (rxn05350), EC 2.3.1.179, 2.3.1.180, 2.3.1.41
   H+ + Hexanoyl-ACP + Malonyl-acyl-carrierprotein- -> CO2 + 3-oxooctanoyl-acp + ACP  (cytosol)
   Genes: peg__SBML_DOT__1579 [peg_._1579] and peg__SBML_DOT__1583 [peg_._1583]

20. (3R)-3-Hydroxyoctanoyl-[acyl-carrier-protein]:NADP+ oxidoreductase (rxn05341), EC 1.1.1.100, 2.3.1.85, 2.3.1.86
   NADP + (R)-3-Hydroxyoctanoyl-[acyl-carrier protein] <-> NADPH + H+ + 3-oxooctanoyl-acp  (cytosol)
   Genes: peg__SBML_DOT__1581 [peg_._1581]

21. Tetradecanoyl-[acyl-carrier protein]:malonyl-[acyl-carrier-protein] (rxn05344), EC 2.3.1.179, 2.3.1.180, 2.3.1.41
   H+ + Myristoyl-ACP + Malonyl-acyl-carrierprotein- -> CO2 + 3-oxohexadecanoyl-acp + ACP  (cytosol)
   Genes: peg__SBML_DOT__1579 [peg_._1579] and peg__SBML_DOT__1583 [peg_._1583]

22. butyryl-[acyl-carrier protein]:malonyl-[acyl-carrier-protein] (rxn05346), EC 2.3.1.179, 2.3.1.180, 2.3.1.41
   H+ + Butyryl-ACP + Malonyl-acyl-carrierprotein- -> CO2 + 3-Oxohexanoyl-[acp] + ACP  (cytosol)
   Genes: peg__SBML_DOT__1579 [peg_._1579] and peg__SBML_DOT__1583 [peg_._1583]

23. (3R)-3-Hydroxyhexanoyl-[acyl-carrier-protein]:NADP+ oxidoreductase (rxn05337), EC 1.1.1.100, 2.3.1.85, 2.3.1.86
   NADP + D-3-Hydroxyhexanoyl-[acp] <-> NADPH + H+ + 3-Oxohexanoyl-[acp]  (cytosol)
   Genes: peg__SBML_DOT__1581 [peg_._1581]

24. Decanoyl-[acyl-carrier protein]:malonyl-[acyl-carrier-protein] (rxn05348), EC 2.3.1.179, 2.3.1.180, 2.3.1.41
   H+ + Decanoyl-ACP + Malonyl-acyl-carrierprotein- -> CO2 + 3-oxododecanoyl-acp + ACP  (cytosol)
   Genes: peg__SBML_DOT__1579 [peg_._1579] and peg__SBML_DOT__1583 [peg_._1583]

25. (3R)-3-Hydroxydodecanoyl-[acyl-carrier-protein]:NADP+ oxidoreductase (rxn05340), EC 1.1.1.100, 2.3.1.85, 2.3.1.86
   NADP + D-3-Hydroxydodecanoyl-[acp] <-> NADPH + H+ + 3-oxododecanoyl-acp  (cytosol)
   Genes: peg__SBML_DOT__1581 [peg_._1581]

26. (3R)-3-Hydroxybutanoyl-[acyl-carrier-protein] hydro-lyase (rxn05334), EC 2.3.1.85, 2.3.1.86, 4.2.1.58
   (R)-3-Hydroxyoctanoyl-[acyl-carrier protein] <-> H2O + (2E)-Octenoyl-[acp]  (cytosol)
   Genes: peg__SBML_DOT__1639 [peg_._1639]

27. Octanoyl-[acyl-carrier protein]:malonyl-CoA (rxn05325), EC 1.3.1.9, 2.3.1.86
   NADH + H+ + (2E)-Octenoyl-[acp] -> NADH_C21H27N7O14P2 + Octanoyl-ACP  (cytosol)
   Genes: peg__SBML_DOT__2106 [peg_._2106]

28. (3R)-3-Hydroxypalmitoyl-[acyl-carrier-protein] hydro-lyase (rxn05335), EC 2.3.1.85, 2.3.1.86, 4.2.1.59
   HMA <-> H2O + (2E)-Tetradecenoyl-[acp]  (cytosol)
   Genes: peg__SBML_DOT__1639 [peg_._1639]

29. Tetradecanoyl-[acyl-carrier protein]:malonyl-CoA (rxn05323), EC 1.3.1.9, 2.3.1.86
   NADH + H+ + (2E)-Tetradecenoyl-[acp] -> NADH_C21H27N7O14P2 + Myristoyl-ACP  (cytosol)
   Genes: peg__SBML_DOT__2106 [peg_._2106]

30. (3R)-3-Hydroxybutanoyl-[acyl-carrier-protein] hydro-lyase (rxn05329), EC 4.2.1.58
   (R)-3-Hydroxybutanoyl-[acyl-carrier protein] <-> H2O + But-2-enoyl-[acyl-carrier protein]  (cytosol)
   Genes: peg__SBML_DOT__1639 [peg_._1639]

31. Butyryl-[acyl-carrier protein]:malonyl-CoA (rxn05322), EC 1.3.1.9, 2.3.1.86
   NADH + H+ + But-2-enoyl-[acyl-carrier protein] -> NADH_C21H27N7O14P2 + Butyryl-ACP  (cytosol)
   Genes: peg__SBML_DOT__2106 [peg_._2106]

32. (3R)-3-Hydroxypalmitoyl-[acyl-carrier-protein] hydro-lyase (rxn05332), EC 2.3.1.85, 2.3.1.86, 4.2.1.61
   R-3-hydroxypalmitoyl-acyl-carrierprotein- <-> H2O + (2E)-Hexadecenoyl-[acp]  (cytosol)
   Genes: peg__SBML_DOT__1639 [peg_._1639]

33. Hexadecanoyl-[acyl-carrier protein]:malonyl-CoA (rxn05328), EC 1.3.1.9, 2.3.1.86
   NADH + H+ + (2E)-Hexadecenoyl-[acp] -> NADH_C21H27N7O14P2 + hexadecanoyl-acp  (cytosol)
   Genes: peg__SBML_DOT__2106 [peg_._2106]

34. (3R)-3-Hydroxybutanoyl-[acyl-carrier-protein] hydro-lyase (rxn05333), EC 2.3.1.85, 2.3.1.86, 4.2.1.58
   (R)-3-Hydroxydecanoyl-[acyl-carrier protein] <-> H2O + (2E)-Decenoyl-[acp]  (cytosol)
   Genes: peg__SBML_DOT__1639 [peg_._1639]

35. Decanoyl-[acyl-carrier protein]:malonyl-CoA (rxn05327), EC 1.3.1.9, 2.3.1.86
   NADH + H+ + (2E)-Decenoyl-[acp] -> NADH_C21H27N7O14P2 + Decanoyl-ACP  (cytosol)
   Genes: peg__SBML_DOT__2106 [peg_._2106]

36. (3R)-3-Hydroxybutanoyl-[acyl-carrier-protein] hydro-lyase (rxn05330), EC 2.3.1.85, 2.3.1.86, 4.2.1.58
   D-3-Hydroxyhexanoyl-[acp] <-> H2O + (2E)-Hexenoyl-[acp]  (cytosol)
   Genes: peg__SBML_DOT__1639 [peg_._1639]

37. Hexanoyl-[acyl-carrier protein]:malonyl-CoA (rxn05326), EC 1.3.1.9, 2.3.1.86
   NADH + H+ + (2E)-Hexenoyl-[acp] -> NADH_C21H27N7O14P2 + Hexanoyl-ACP  (cytosol)
   Genes: peg__SBML_DOT__2106 [peg_._2106]